Pathway: Biosynthesis of secondary metabolites - Cryptobacterium curtum (part 1 of 2)
KEGG pathway ccu01110
Organism: Cryptobacterium curtum (Prokaryotes > Bacteria > Actinomycetota > Cryptobacterium)
Genes are placed on KEGG's reference pathway by orthology. The organism may not use every step.
Class: Pathway map

Valine/isoleucine biosynthesis, pyruvate => valine / 2-oxobutanoate => isoleucine (module M00019, complete in this genome):
1. Pyruvate <=> (S)-2-Acetolactate. (S)-2-Acetolactate + CO2 <=> 2 Pyruvate (R00226, EC 2.2.1.6). Catalysed by acetolactate synthase I/II/III large subunit: Ccur_08850, Ccur_10450; acetolactate synthase I/III small subunit: Ccur_08840.
2. (S)-2-Acetolactate <=> 3-Hydroxy-3-methyl-2-oxobutanoic acid (R05071, EC 1.1.1.86). Catalysed by ketol-acid reductoisomerase: Ccur_08830.
3. 3-Hydroxy-3-methyl-2-oxobutanoic acid <=> (R)-2,3-Dihydroxy-3-methylbutanoate. (R)-2,3-Dihydroxy-3-methylbutanoate + NADP+ <=> 3-Hydroxy-3-methyl-2-oxobutanoic acid + NADPH + H+ (R04440, EC 1.1.1.86). Catalysed by ketol-acid reductoisomerase: Ccur_08830.
Alternative to steps 2-3: (S)-2-Acetolactate => (R)-2,3-Dihydroxy-3-methylbutanoate. (R)-2,3-Dihydroxy-3-methylbutanoate + NADP+ <=> (S)-2-Acetolactate + NADPH + H+ (R04439, EC 1.1.1.86). Catalysed by ketol-acid reductoisomerase: Ccur_08830.
4. (R)-2,3-Dihydroxy-3-methylbutanoate <=> 3-Methyl-2-oxobutanoic acid. (R)-2,3-Dihydroxy-3-methylbutanoate <=> 3-Methyl-2-oxobutanoic acid + H2O (R04441, EC 4.2.1.9). Catalysed by dihydroxy-acid dehydratase: Ccur_08860.
5. 3-Methyl-2-oxobutanoic acid <=> L-Valine. L-Valine + 2-Oxoglutarate <=> 3-Methyl-2-oxobutanoic acid + L-Glutamate (R01214, EC 2.6.1.42). Catalysed by branched-chain amino acid aminotransferase: Ccur_01770, Ccur_08670.
6. New starting compound: 2-Oxobutanoate <=> (S)-2-Aceto-2-hydroxybutanoate. Pyruvate + 2-Oxobutanoate <=> (S)-2-Aceto-2-hydroxybutanoate + CO2 (R08648, EC 2.2.1.6). Catalysed by acetolactate synthase I/II/III large subunit: Ccur_08850, Ccur_10450; acetolactate synthase I/III small subunit: Ccur_08840.
7. (S)-2-Aceto-2-hydroxybutanoate <=> (R)-3-Hydroxy-3-methyl-2-oxopentanoate (R05069, EC 1.1.1.86). Catalysed by ketol-acid reductoisomerase: Ccur_08830.
8. (R)-3-Hydroxy-3-methyl-2-oxopentanoate <=> (R)-2,3-Dihydroxy-3-methylpentanoate. (R)-2,3-Dihydroxy-3-methylpentanoate + NADP+ <=> (R)-3-Hydroxy-3-methyl-2-oxopentanoate + NADPH + H+ (R05068, EC 1.1.1.86). Catalysed by ketol-acid reductoisomerase: Ccur_08830.
9. (R)-2,3-Dihydroxy-3-methylpentanoate <=> (S)-3-Methyl-2-oxopentanoic acid. (R)-2,3-Dihydroxy-3-methylpentanoate <=> (S)-3-Methyl-2-oxopentanoic acid + H2O (R05070, EC 4.2.1.9). Catalysed by dihydroxy-acid dehydratase: Ccur_08860.
10. (S)-3-Methyl-2-oxopentanoic acid <=> L-Isoleucine. L-Isoleucine + 2-Oxoglutarate <=> (S)-3-Methyl-2-oxopentanoic acid + L-Glutamate (R02199, EC 2.6.1.42). Catalysed by branched-chain amino acid aminotransferase: Ccur_01770, Ccur_08670.

Leucine biosynthesis, 2-oxoisovalerate => 2-oxoisocaproate (module M00432, complete in this genome):
1. 3-Methyl-2-oxobutanoic acid + Acetyl-CoA <=> alpha-Isopropylmalate. alpha-Isopropylmalate + CoA <=> Acetyl-CoA + 3-Methyl-2-oxobutanoic acid + H2O (R01213, EC 2.3.3.13). Catalysed by 2-isopropylmalate synthase: Ccur_08820.
2. alpha-Isopropylmalate <=> (2R,3S)-3-Isopropylmalate. alpha-Isopropylmalate <=> 2-Isopropylmaleate + H2O (R03968, EC 4.2.1.33). Catalysed by 3-isopropylmalate/(R)-2-methylmalate dehydratase large subunit: Ccur_04370; 3-isopropylmalate/(R)-2-methylmalate dehydratase small subunit: Ccur_04380. Then: (2R,3S)-3-Isopropylmalate <=> 2-Isopropylmaleate + H2O (R04001, EC 4.2.1.33). Catalysed by 3-isopropylmalate/(R)-2-methylmalate dehydratase large subunit: Ccur_04370; 3-isopropylmalate/(R)-2-methylmalate dehydratase small subunit: Ccur_04380.
3. (2R,3S)-3-Isopropylmalate => 4-Methyl-2-oxopentanoate. (2R,3S)-3-Isopropylmalate + NAD+ <=> (2S)-2-Isopropyl-3-oxosuccinate + NADH + H+ (R04426, EC 1.1.1.85). Catalysed by 3-isopropylmalate dehydrogenase: Ccur_04390. Then: 4-Methyl-2-oxopentanoate + CO2 <=> (2S)-2-Isopropyl-3-oxosuccinate (R01652). Non-enzymatic.

Heme biosynthesis, archaea, siroheme => heme (module M00847, complete in this genome):
1. Siroheme <=> 12,18-Didecarboxysiroheme. Siroheme <=> 12,18-Didecarboxysiroheme + 2 CO2 (R12000, EC 4.1.1.111). Catalysed by siroheme decarboxylase: Ccur_12320.
2. 12,18-Didecarboxysiroheme <=> Fe-coproporphyrin III (R12001). Catalysed by Fe-coproporphyrin III synthase: Ccur_12350.
3. Fe-coproporphyrin III <=> Heme. Fe-coproporphyrin III + 2 S-Adenosyl-L-methionine <=> Heme + 2 CO2 + 2 5'-Deoxyadenosine + 2 L-Methionine (R12002, EC 1.3.98.6). Catalysed by AdoMet-dependent heme synthase: Ccur_12330.

Cysteine biosynthesis, serine => cysteine (module M00021, complete in this genome):
1. L-Serine <=> O-Acetyl-L-serine. L-Serine + Acetyl-CoA <=> O-Acetyl-L-serine + CoA (R00586, EC 2.3.1.30). Catalysed by serine O-acetyltransferase: Ccur_10990.
2. O-Acetyl-L-serine + Hydrogen sulfide <=> L-Cysteine. O-Acetyl-L-serine + Hydrogen sulfide <=> L-Cysteine + Acetate (R00897, EC 2.5.1.47). Catalysed by cysteine synthase: Ccur_02140, Ccur_05340.

C5 isoprenoid biosynthesis, non-mevalonate pathway (module M00096, partly present):
1. D-Glyceraldehyde 3-phosphate + Pyruvate <=> 1-Deoxy-D-xylulose 5-phosphate. Pyruvate + D-Glyceraldehyde 3-phosphate <=> 1-Deoxy-D-xylulose 5-phosphate + CO2 (R05636, EC 2.2.1.7). Catalysed by 1-deoxy-D-xylulose-5-phosphate synthase: Ccur_05270.
2. 1-Deoxy-D-xylulose 5-phosphate <=> 2-C-Methyl-D-erythritol 4-phosphate. 2-C-Methyl-D-erythritol 4-phosphate + NADP+ <=> 1-Deoxy-D-xylulose 5-phosphate + NADPH + H+ (R05688, EC 1.1.1.267). Catalysed by 1-deoxy-D-xylulose-5-phosphate reductoisomerase: Ccur_10890.
3. 2-C-Methyl-D-erythritol 4-phosphate <=> 4-(Cytidine 5'-diphospho)-2-C-methyl-D-erythritol. 2-C-Methyl-D-erythritol 4-phosphate + CTP <=> 4-(Cytidine 5'-diphospho)-2-C-methyl-D-erythritol + Diphosphate (R05633, EC 2.7.7.60). Catalysed by 2-C-methyl-D-erythritol 4-phosphate cytidylyltransferase: Ccur_13210.
4. 4-(Cytidine 5'-diphospho)-2-C-methyl-D-erythritol <=> 2-Phospho-4-(cytidine 5'-diphospho)-2-C-methyl-D-erythritol. 4-(Cytidine 5'-diphospho)-2-C-methyl-D-erythritol + ATP <=> 2-Phospho-4-(cytidine 5'-diphospho)-2-C-methyl-D-erythritol + ADP (R05634, EC 2.7.1.148). Catalysed by 4-diphosphocytidyl-2-C-methyl-D-erythritol kinase: Ccur_12750.
5. 2-Phospho-4-(cytidine 5'-diphospho)-2-C-methyl-D-erythritol <=> 2-C-Methyl-D-erythritol 2,4-cyclodiphosphate. 2-Phospho-4-(cytidine 5'-diphospho)-2-C-methyl-D-erythritol <=> 2-C-Methyl-D-erythritol 2,4-cyclodiphosphate + CMP (R05637, EC 4.6.1.12). Catalysed by 2-C-methyl-D-erythritol 2,4-cyclodiphosphate synthase: Ccur_13200.
6. 2-C-Methyl-D-erythritol 2,4-cyclodiphosphate <=> 1-Hydroxy-2-methyl-2-butenyl 4-diphosphate. 2-C-Methyl-D-erythritol 2,4-cyclodiphosphate + 2 Reduced ferredoxin <=> 1-Hydroxy-2-methyl-2-butenyl 4-diphosphate + H2O + 2 Oxidized ferredoxin (R08689, EC 1.17.7.1). Catalysed by (E)-4-hydroxy-3-methylbut-2-enyl-diphosphate synthase: Ccur_10870. Alternatively: 1-Hydroxy-2-methyl-2-butenyl 4-diphosphate + H2O + Oxidized flavodoxin <=> 2-C-Methyl-D-erythritol 2,4-cyclodiphosphate + Reduced flavodoxin (R10859, EC 1.17.7.3). Catalysed by (E)-4-hydroxy-3-methylbut-2-enyl-diphosphate synthase: Ccur_10870.
7. 1-Hydroxy-2-methyl-2-butenyl 4-diphosphate <=> Isopentenyl diphosphate. 1-Hydroxy-2-methyl-2-butenyl 4-diphosphate + 2 Reduced ferredoxin + 2 H+ <=> Isopentenyl diphosphate + 2 Oxidized ferredoxin + H2O (R05884, EC 1.17.7.4). Catalysed by 4-hydroxy-3-methylbut-2-en-1-yl diphosphate reductase: Ccur_06870.
8. Isopentenyl diphosphate <=> Dimethylallyl diphosphate. Reaction R01123. No gene is listed for this step.

Menaquinone biosynthesis, chorismate (+ polyprenyl-PP) => menaquinol (module M00116, partly present):
1. Chorismate <=> Isochorismate (R01717, EC 5.4.4.2). Catalysed by menaquinone-specific isochorismate synthase: Ccur_14050.
2. Isochorismate <=> 2-Succinyl-5-enolpyruvyl-6-hydroxy-3-cyclohexene-1-carboxylate. Isochorismate + 2-Oxoglutarate <=> 2-Succinyl-5-enolpyruvyl-6-hydroxy-3-cyclohexene-1-carboxylate + CO2 (R08165, EC 2.2.1.9). Catalysed by 2-succinyl-5-enolpyruvyl-6-hydroxy-3-cyclohexene-1-carboxylate synthase: Ccur_14040.
3. 2-Succinyl-5-enolpyruvyl-6-hydroxy-3-cyclohexene-1-carboxylate <=> (1R,6R)-6-Hydroxy-2-succinylcyclohexa-2,4-diene-1-carboxylate. 2-Succinyl-5-enolpyruvyl-6-hydroxy-3-cyclohexene-1-carboxylate <=> (1R,6R)-6-Hydroxy-2-succinylcyclohexa-2,4-diene-1-carboxylate + Pyruvate (R08166, EC 4.2.99.20). Catalysed by 2-succinyl-6-hydroxy-2,4-cyclohexadiene-1-carboxylate synthase: Ccur_14030.
4. (1R,6R)-6-Hydroxy-2-succinylcyclohexa-2,4-diene-1-carboxylate <=> 2-Succinylbenzoate. Reaction R04031. No gene is listed for this step.
5. 2-Succinylbenzoate <=> 2-Succinylbenzoyl-CoA. ATP + 2-Succinylbenzoate + CoA <=> AMP + Diphosphate + 2-Succinylbenzoyl-CoA (R04030, EC 6.2.1.26). Catalysed by o-succinylbenzoate---CoA ligase: Ccur_14010.
6. 2-Succinylbenzoyl-CoA <=> 1,4-Dihydroxy-2-naphthoyl-CoA. 2-Succinylbenzoyl-CoA <=> 1,4-Dihydroxy-2-naphthoyl-CoA + H2O (R07263, EC 4.1.3.36). Catalysed by naphthoate synthase: Ccur_14020.
7. 1,4-Dihydroxy-2-naphthoyl-CoA <=> 1,4-Dihydroxy-2-naphthoate. Reaction R07262. No gene is listed for this step.
8. 1,4-Dihydroxy-2-naphthoate + all-trans-Polyprenyl diphosphate <=> Demethylmenaquinol. all-trans-Polyprenyl diphosphate + 1,4-Dihydroxy-2-naphthoate <=> Demethylmenaquinol + Diphosphate + CO2 (R10757, EC 2.5.1.74). Catalysed by 1,4-dihydroxy-2-naphthoate polyprenyltransferase: Ccur_07330.
9. Demethylmenaquinol <=> Menaquinol. Demethylmenaquinol + S-Adenosyl-L-methionine <=> Menaquinol + S-Adenosyl-L-homocysteine (R09736, EC 2.1.1.163). Catalysed by demethylmenaquinone methyltransferase / 2-methoxy-6-polyprenyl-1,4-benzoquinol methylase: Ccur_11780.

Heme biosynthesis, plants and bacteria, glutamate => heme (module M00121, partly present):
1. L-Glutamate <=> L-Glutamyl-tRNA(Glu). tRNA(Glu) + L-Glutamate + ATP <=> L-Glutamyl-tRNA(Glu) + Diphosphate + AMP (R05578, EC 6.1.1.17). Catalysed by glutamyl-tRNA synthetase: Ccur_08460.
2. L-Glutamyl-tRNA(Glu) <=> (S)-4-Amino-5-oxopentanoate. L-Glutamyl-tRNA(Glu) + NADPH + H+ <=> (S)-4-Amino-5-oxopentanoate + tRNA(Glu) + NADP+ (R04109, EC 1.2.1.70). Catalysed by glutamyl-tRNA reductase: Ccur_12380.
3. (S)-4-Amino-5-oxopentanoate <=> 5-Aminolevulinate. 5-Aminolevulinate <=> (S)-4-Amino-5-oxopentanoate (R02272, EC 5.4.3.8). Catalysed by glutamate-1-semialdehyde 2,1-aminomutase: Ccur_12310.
4. 5-Aminolevulinate <=> Porphobilinogen. 2 5-Aminolevulinate <=> Porphobilinogen + 2 H2O (R00036, EC 4.2.1.24). Catalysed by porphobilinogen synthase: Ccur_12340.
5. Porphobilinogen <=> Hydroxymethylbilane. 4 Porphobilinogen + H2O <=> Hydroxymethylbilane + 4 Ammonia (R00084, EC 2.5.1.61). Catalysed by hydroxymethylbilane synthase: Ccur_12370.
6. Hydroxymethylbilane <=> Uroporphyrinogen III. Hydroxymethylbilane <=> Uroporphyrinogen III + H2O (R03165, EC 4.2.1.75). Catalysed by uroporphyrinogen III methyltransferase / synthase: Ccur_12360.
7. Uroporphyrinogen III <=> Coproporphyrinogen III. Reaction R03197. No gene is listed for this step.
8. Coproporphyrinogen III <=> Protoporphyrinogen IX. Reaction R03220 or R06895. No gene is listed for this step.
9. Protoporphyrinogen IX => Protoporphyrin. Reaction R03222 or R09489 or R12605. No gene is listed for this step.
10. Protoporphyrin <=> Heme. Protoporphyrin + Fe2+ <=> Heme + 2 H+ (R00310, EC 4.98.1.1). Catalysed by protoporphyrin/coproporphyrin ferrochelatase: Ccur_06370.

Siroheme biosynthesis, glutamyl-tRNA => siroheme (module M00846, partly present):
1. L-Glutamyl-tRNA(Glu) <=> (S)-4-Amino-5-oxopentanoate. Reaction R04109 (Ccur_12380), as in step 2 of module M00121.
2. (S)-4-Amino-5-oxopentanoate <=> 5-Aminolevulinate. Reaction R02272 (Ccur_12310), as in step 3 of module M00121.
3. 5-Aminolevulinate <=> Porphobilinogen. Reaction R00036 (Ccur_12340), as in step 4 of module M00121.
4. Porphobilinogen <=> Hydroxymethylbilane. Reaction R00084 (Ccur_12370), as in step 5 of module M00121.
5. Hydroxymethylbilane <=> Uroporphyrinogen III. Reaction R03165 (Ccur_12360), as in step 6 of module M00121.
6. Uroporphyrinogen III <=> Precorrin 2. 2 S-Adenosyl-L-methionine + Uroporphyrinogen III <=> 2 S-Adenosyl-L-homocysteine + Precorrin 2 (R03194, EC 2.1.1.107). Catalysed by uroporphyrinogen III methyltransferase / synthase: Ccur_12360.
7. Precorrin 2 <=> Sirohydrochlorin. Precorrin 2 + NAD+ <=> Sirohydrochlorin + NADH + H+ (R03947, EC 1.3.1.76). Catalysed by precorrin-2 dehydrogenase: Ccur_12390.
8. Sirohydrochlorin <=> Siroheme. Reaction R02864. No gene is listed for this step.

Lysine biosynthesis, DAP aminotransferase pathway, aspartate => lysine (module M00527, partly present):
1. L-Aspartate <=> 4-Phospho-L-aspartate. ATP + L-Aspartate <=> ADP + 4-Phospho-L-aspartate (R00480, EC 2.7.2.4). Catalysed by aspartate kinase: Ccur_04060.
2. 4-Phospho-L-aspartate <=> L-Aspartate 4-semialdehyde. L-Aspartate 4-semialdehyde + Orthophosphate + NADP+ <=> 4-Phospho-L-aspartate + NADPH + H+ (R02291, EC 1.2.1.11). Catalysed by aspartate-semialdehyde dehydrogenase: Ccur_04100.
3. L-Aspartate 4-semialdehyde <=> (2S,4S)-4-Hydroxy-2,3,4,5-tetrahydrodipicolinate. L-Aspartate 4-semialdehyde + Pyruvate <=> (2S,4S)-4-Hydroxy-2,3,4,5-tetrahydrodipicolinate + H2O (R10147, EC 4.3.3.7). Catalysed by 4-hydroxy-tetrahydrodipicolinate synthase: Ccur_06720, Ccur_07550.
4. (2S,4S)-4-Hydroxy-2,3,4,5-tetrahydrodipicolinate <=> 2,3,4,5-Tetrahydrodipicolinate. 2,3,4,5-Tetrahydrodipicolinate + NAD+ + H2O <=> (2S,4S)-4-Hydroxy-2,3,4,5-tetrahydrodipicolinate + NADH + H+ (R04198, EC 1.17.1.8). Catalysed by 4-hydroxy-tetrahydrodipicolinate reductase: Ccur_07590. Alternatively: 2,3,4,5-Tetrahydrodipicolinate + NADP+ + H2O <=> (2S,4S)-4-Hydroxy-2,3,4,5-tetrahydrodipicolinate + NADPH + H+ (R04199, EC 1.17.1.8). Catalysed by 4-hydroxy-tetrahydrodipicolinate reductase: Ccur_07590.
5. 2,3,4,5-Tetrahydrodipicolinate <=> LL-2,6-Diaminoheptanedioate. Reaction R07613. No gene is listed for this step.
6. LL-2,6-Diaminoheptanedioate <=> meso-2,6-Diaminoheptanedioate. Reaction R02735. No gene is listed for this step.
7. meso-2,6-Diaminoheptanedioate <=> L-Lysine. meso-2,6-Diaminoheptanedioate <=> L-Lysine + CO2 (R00451, EC 4.1.1.20). Catalysed by diaminopimelate decarboxylase: Ccur_01670.

Shikimate pathway, phosphoenolpyruvate + erythrose-4P => chorismate (module M00022, partly present):
1. Phosphoenolpyruvate + D-Erythrose 4-phosphate <=> 2-Dehydro-3-deoxy-D-arabino-heptonate 7-phosphate. Phosphoenolpyruvate + D-Erythrose 4-phosphate + H2O <=> 2-Dehydro-3-deoxy-D-arabino-heptonate 7-phosphate + Orthophosphate (R01826, EC 2.5.1.54). Catalysed by 3-deoxy-7-phosphoheptulonate synthase: Ccur_10130.
2. 2-Dehydro-3-deoxy-D-arabino-heptonate 7-phosphate <=> 3-Dehydroquinate. 2-Dehydro-3-deoxy-D-arabino-heptonate 7-phosphate <=> 3-Dehydroquinate + Orthophosphate (R03083, EC 4.2.3.4). Catalysed by 3-dehydroquinate synthase: Ccur_05160.
3. 3-Dehydroquinate <=> 3-Dehydroshikimate. 3-Dehydroquinate <=> 3-Dehydroshikimate + H2O (R03084, EC 4.2.1.10). Catalysed by 3-dehydroquinate dehydratase I: Ccur_12510.
4. 3-Dehydroshikimate <=> Shikimate. Reaction R02413. No gene is listed for this step.
5. Shikimate <=> Shikimate 3-phosphate. ATP + Shikimate <=> ADP + Shikimate 3-phosphate (R02412, EC 2.7.1.71). Catalysed by shikimate kinase: Ccur_01390, Ccur_12700.
6. Shikimate 3-phosphate <=> 5-O-(1-Carboxyvinyl)-3-phosphoshikimate. Phosphoenolpyruvate + Shikimate 3-phosphate <=> Orthophosphate + 5-O-(1-Carboxyvinyl)-3-phosphoshikimate (R03460, EC 2.5.1.19). Catalysed by 3-phosphoshikimate 1-carboxyvinyltransferase: Ccur_06840.
7. 5-O-(1-Carboxyvinyl)-3-phosphoshikimate <=> Chorismate. 5-O-(1-Carboxyvinyl)-3-phosphoshikimate <=> Chorismate + Orthophosphate (R01714, EC 4.2.3.5). Catalysed by chorismate synthase: Ccur_05150.

Threonine biosynthesis, aspartate => homoserine => threonine (module M00018, partly present):
1. L-Aspartate <=> 4-Phospho-L-aspartate. Reaction R00480 (Ccur_04060), as in step 1 of module M00527.
2. 4-Phospho-L-aspartate <=> L-Aspartate 4-semialdehyde. Reaction R02291 (Ccur_04100), as in step 2 of module M00527.
3. L-Aspartate 4-semialdehyde <=> L-Homoserine. L-Homoserine + NAD+ <=> L-Aspartate 4-semialdehyde + NADH + H+ (R01773, EC 1.1.1.3). Catalysed by homoserine dehydrogenase: Ccur_01680. Alternatively: L-Homoserine + NADP+ <=> L-Aspartate 4-semialdehyde + NADPH + H+ (R01775, EC 1.1.1.3). Catalysed by homoserine dehydrogenase: Ccur_01680.
4. L-Homoserine <=> O-Phospho-L-homoserine. Reaction R01771. No gene is listed for this step.
5. O-Phospho-L-homoserine <=> L-Threonine. O-Phospho-L-homoserine + H2O <=> L-Threonine + Orthophosphate (R01466, EC 4.2.3.1). Catalysed by threonine synthase: Ccur_13040.

Phenylalanine biosynthesis, chorismate => phenylpyruvate => phenylalanine (module M00024, partly present):
1. Chorismate <=> Prephenate (R01715, EC 5.4.99.5). Catalysed by chorismate mutase: Ccur_10140.
2. Prephenate <=> Phenylpyruvate. Prephenate <=> Phenylpyruvate + H2O + CO2 (R01373, EC 4.2.1.51). Catalysed by prephenate dehydratase: Ccur_08570.
3. Phenylpyruvate <=> L-Phenylalanine. L-Phenylalanine + 2-Oxoglutarate <=> Phenylpyruvate + L-Glutamate (R00694, EC 2.6.1.1). Catalysed by aspartate aminotransferase: Ccur_02010.

C10-C20 isoprenoid biosynthesis, bacteria (module M00364, partly present):
1. Dimethylallyl diphosphate + Isopentenyl diphosphate <=> Geranyl diphosphate. Dimethylallyl diphosphate + Isopentenyl diphosphate <=> Diphosphate + Geranyl diphosphate (R01658, EC 2.5.1.1). Catalysed by geranylgeranyl diphosphate synthase, type I: Ccur_03940.
2. Geranyl diphosphate + Isopentenyl diphosphate <=> trans,trans-Farnesyl diphosphate. Geranyl diphosphate + Isopentenyl diphosphate <=> Diphosphate + trans,trans-Farnesyl diphosphate (R02003, EC 2.5.1.10). Catalysed by geranylgeranyl diphosphate synthase, type I: Ccur_03940.
3. trans,trans-Farnesyl diphosphate + Isopentenyl diphosphate <=> Geranylgeranyl diphosphate. trans,trans-Farnesyl diphosphate + Isopentenyl diphosphate <=> Diphosphate + Geranylgeranyl diphosphate (R02061, EC 2.5.1.29). Catalysed by geranylgeranyl diphosphate synthase, type I: Ccur_03940.

Further reactions:
2-Phosphoglycolate <=> Glycolate. 2-Phosphoglycolate + H2O <=> Glycolate + Orthophosphate (R01334, EC 3.1.3.18). Catalysed by phosphoglycolate phosphatase: Ccur_14060.
Glyoxylate + L-Glutamate <=> 2-Oxoglutarate + Glycine. Glycine + 2-Oxoglutarate <=> Glyoxylate + L-Glutamate (R00372, EC 2.6.1.-). Catalysed by 2-aminoadipate transaminase: Ccur_03480.
Glycine <=> L-Serine. 5,10-Methylenetetrahydrofolate + Glycine + H2O <=> Tetrahydrofolate + L-Serine (R00945, EC 2.1.2.1). Catalysed by glycine hydroxymethyltransferase: Ccur_12140.
Riboflavin <=> FMN. ATP + Riboflavin <=> ADP + FMN (R00549, EC 2.7.1.26). Catalysed by riboflavin kinase / FMN adenylyltransferase: Ccur_08000.
FMN <=> FAD. ATP + FMN <=> Diphosphate + FAD (R00161, EC 2.7.7.2). Catalysed by riboflavin kinase / FMN adenylyltransferase: Ccur_08000.
2-Methoxy-6-all-trans-polyprenyl-1,4-benzoquinol <=> 5-Methoxy-2-methyl-3-(all-trans-polyprenyl)benzene-1,4-diol. S-Adenosyl-L-methionine + 2-Methoxy-6-all-trans-polyprenyl-1,4-benzoquinol <=> S-Adenosyl-L-homocysteine + 5-Methoxy-2-methyl-3-(all-trans-polyprenyl)benzene-1,4-diol (R09737, EC 2.1.1.201). Catalysed by demethylmenaquinone methyltransferase / 2-methoxy-6-polyprenyl-1,4-benzoquinol methylase: Ccur_11780.
Anthraniloyl-CoA <=> 2-Methylquinolin-4-ol. Anthraniloyl-CoA + 2 Malonyl-CoA <=> 2-Methylquinolin-4-ol + 3 CO2 + 3 CoA (R12049, EC 2.3.1.-). Catalysed by acyl carrier protein: Ccur_04530.
